AGORA2 Staphylococcus epidermidis VCU129: Naphthalene degradation
Organism: Staphylococcus epidermidis VCU129
3 reactions and 1 gene.

reaction | equation | compartment | EC | gene rule | PMID
salicylate,NADH:oxygen oxidoreductase | 4-Hydroxymethylsalicylate + 2 proton + Nicotinamide adenine dinucleotide - reduced + O2 => 4-Hydroxymethylcatechol + Carbon dioxide + Water + Nicotinamide adenine dinucleotide | cytosol | 1.14.13.1 | SEVCU129_RS08315 | -
salicylate,NADH:oxygen oxidoreductase | 2 proton + m-Cresotic acid + Nicotinamide adenine dinucleotide - reduced + O2 => 4-Methylcatechol + Carbon dioxide + Water + Nicotinamide adenine dinucleotide | cytosol | 1.14.13.1 | SEVCU129_RS08315 | -
salicylate,NADH:oxygen oxidoreductase | 3-Methylsalicylate + 2 proton + Nicotinamide adenine dinucleotide - reduced + O2 => 3-Methylcatechol + Carbon dioxide + Water + Nicotinamide adenine dinucleotide | cytosol | 1.14.13.1 | SEVCU129_RS08315 | -